One subsystem of Path2Models BMID000000141384, a genome-scale metabolic model of Thermanaerovibrio acidaminovorans (strain ATCC 49978 / DSM 6589 / Su883): 4 reactions and 4 genes.
The model assigns no subsystems; reactions are grouped by the KEGG pathway of their KEGG reaction, so a group may be only a fragment of its pathway. Arrows are two-way because the pipeline did not curate directions.

- H(+) + indole-3-acetonitrile + 2 H2O <-> H(+) + NH4(+) + indole-3-acetate in the intracellular. 3-Indoleacetonitrile aminohydrolase (EC 3.5.5.1), encoded by MetaCyc_GH4K_408_MONOMER or MetaCyc_GH4K_956_MONOMER. KEGG R03093.
- H2O + indole-3-acetamide <-> NH4(+) + indole-3-acetate in the intracellular. Indole-3-acetamide amidohydrolase (EC 3.5.1.4), encoded by MetaCyc_GH4K_1154_MONOMER. KEGG R03096.
- H2O + L-tryptophan zwitterion <-> NH4(+) + pyruvate + indole in the intracellular. L-tryptophan indole-lyase (deaminating; pyruvate-forming) (EC 4.1.99.1), encoded by MetaCyc_GH4K_646_MONOMER. KEGG R00673.
- H2O + quinolinate(2-) <-> cis,cis-2-amino-3-(3-oxoprop-1-enyl)but-2-enedioate in the intracellular. R04293, no gene assigned. KEGG R04293.

Genes: MetaCyc_GH4K_408_MONOMER, MetaCyc_GH4K_956_MONOMER, MetaCyc_GH4K_646_MONOMER, MetaCyc_GH4K_1154_MONOMER

Subsystem: Tryptophan metabolism